One subsystem of Generated by homology with MetaCyc database (JunGeng/Microbiota-D3), a genome-scale metabolic model of Mitsuokella multacida DSM 20544: 8 reactions and 10 genes.

reaction | equation | compartment | EC | gene rule | PMID
glucokinase;alpha-D-glucopyranose 6-kinase;ATP:D-glucose 6-phosphotransferase;hexokinase | ATP + D-Glucose -> ADP + D-glucose-6-phosphate + H+ | system | 2.7.1.1, 2.7.1.2 | MITSMUL_RS04415 or MITSMUL_RS06745 or MITSMUL_RS08220 | -
phosphohexose isomerase;phosphoglucose isomerase;glucose-6-phosphate isomerase;Glucose-6-phosphate isomerase;glucose 6-phosphate isomerase | D-glucose-6-phosphate <-> beta-D-fructofuranose 6-phosphate | system | 5.3.1.9 | MITSMUL_RS04510 | -
glyceraldehyde-3-phosphate dehydrogenase;NAD-dependent glyceraldehyde-3-phosphate dehydrogenase;NAD+-dependent glyceraldehyde-3-phosphate dehydrogenase;glyceraldehyde 3-phosphate dehydrogenase | D-glyceraldehyde 3-phosphate + NAD+ + phosphate <-> 3-phospho-D-glyceroyl-phosphate + NADH + H+ | system | 1.2.1.12 | gap | -
phosphoglycerate kinase;3-phosphoglycerate kinase | ATP + 3-phospho-D-glycerate <-> ADP + 3-phospho-D-glyceroyl-phosphate | system | 2.7.2.3 | MITSMUL_RS06415 | -
enolase;phosphoglycerate enolase;phosphopyruvate hydratase | 2-phospho-D-glycerate <-> phosphoenolpyruvate + H2O | system | 4.2.1.11 | eno | -
pyruvate kinase | ADP + phosphoenolpyruvate + H+ -> ATP + pyruvate | system | 2.7.1.40 | pyk | -
D-lactate dehydrogenase | NADH + H+ + pyruvate -> (R)-lactate + NAD+ | system | 1.1.1.28 | MITSMUL_RS08750 | -
ribulose-phosphate 3-epimerase;ribulose phosphate 3-epimerase;pentose-5-phosphate 3-epimerase | D-ribulose 5-phosphate <-> D-xylulose 5-phosphate | system | 5.1.3.1 | rpe | -

Genes: MITSMUL_RS04415, MITSMUL_RS06745, MITSMUL_RS08220, gap, MITSMUL_RS08750, eno, rpe, MITSMUL_RS06415, MITSMUL_RS04510, pyk

Subsystem: heterolactic fermentation